The Consensus Genome-Scale Metabolic Model of Yeast (hongzhonglu/digital_cell_course): Fructose and mannose metabolism
Organism: Saccharomyces cerevisiae S288C
6 reactions and 7 genes.

reaction | equation | compartment | EC | gene rule | PMID
r_0722: mannose-1-phosphate guanylyltransferase | D-mannose 1-phosphate + GTP + H+ => diphosphate + GDP-alpha-D-mannose | cytoplasm | 2.7.7.13 | PSA1 [YDL055C] | -
r_0902: phosphomannomutase | D-mannose 1-phosphate <=> D-mannose 6-phosphate | cytoplasm | 5.4.2.8 | SEC53 [YFL045C] | -
r_0723: mannose-6-phosphate isomerase | D-mannose 6-phosphate <=> D-fructose 6-phosphate | cytoplasm | 5.3.1.8 | PMI40 [YER003C] | -
r_0090: 6-phosphofructo-2-kinase | ATP + D-fructose 6-phosphate => ADP + beta-D-fructose 2,6-bisphosphate + H+ | cytoplasm | 2.7.1.105 | PFK26 [YIL107C] or PFK27 [YOL136C] | -
r_1797: fructose-1-phosphate kinase | ATP + D-fructose 1-phosphate => ADP + D-fructose 1,6-bisphosphate + H+ | cytoplasm | - | - | -
r_4748: D-glyceraldehyde kinase | ATP + D-glyceraldehyde => ADP + glyceraldehyde 3-phosphate + H+ | cytoplasm | 2.7.1.28 | DAK1 [YML070W] or DAK2 [YFL053W] | -